One carbon pool by folate in an organism or community that the file does not name
Subsystem of SRR9206027.asm1 (Gibbons-Lab/2021_microbiome_course_data), a genome-scale metabolic model of an organism or community that the file does not name. It holds 3 reactions and 4 genes.
The model file names no subsystems; reactions are grouped by the subsystem or pathway that their identifiers have in BiGG, VMH, KEGG or MetaCyc, so a group may be only a fragment of its pathway.

- 7,8-Dihydrofolate + H+ + NADH -> NAD+ + 5,6,7,8-Tetrahydrofolate in the cytosol. Dihydrofolate reductase (NAD+) (EC 1.5.1.3), encoded by k141_25_143.
- S Aminomethyldihydrolipoylprotein CH6NS2X + 5,6,7,8-Tetrahydrofolate -> Dihydrolipolprotein H2S2X + 5,10-Methylenetetrahydrofolate + Ammonium in the cytosol. Glycine cleavage complex (EC 2.1.2.10), encoded by k141_103_17 or (k141_103_17 and k141_96_104).
- N1-(5-Phospho-D-ribosyl)glycinamide + H2O + 5,10-Methenyltetrahydrofolate -> N2-Formyl-N1-(5-phospho-D-ribosyl)glycinamide + 2 H+ + 5,6,7,8-Tetrahydrofolate in the cytosol. FGFT_1, encoded by k141_120_48.

Genes: k141_25_143, k141_120_48, k141_103_17, k141_96_104